Valine, leucine, and isoleucine metabolism in an organism or community that the file does not name
Subsystem of iCBI665 (TrinhLab/ctherm-gem), a genome-scale metabolic model of an organism or community that the file does not name. It holds 12 reactions and 12 genes.
The model file names no subsystems; reactions are grouped by the subsystem or pathway that their identifiers have in BiGG, VMH, KEGG or MetaCyc, so a group may be only a fragment of its pathway.

1. pyruvate pyruvate acetaldehydetransferase decarboxylating, EC 2.2.1.6
   2 Pyruvate + H+ → CO2 + ALCTT  (cytosol_0)
   Genes: (CLO1313_RS00530_CDS_1 and CLO1313_RS00535_CDS_1) or CLO1313_RS01575_CDS_1

2. 2 3 Dihydroxy 3 methylbutanoate NADP plus oxidoreductase isomerizing, EC 1.1.1.383, 1.1.1.86
   NADPH + H+ + ALCTT → NADP + 2,3-Dihydroxy-isovalerate  (cytosol_0)
   Genes: CLO1313_RS00540_CDS_1

3. 2 3 Dihydroxy 3 methylbutanoate hydro lyase, EC 4.2.1.9
   2,3-Dihydroxy-isovalerate → H2O + 3-Methyl-2-oxobutanoate  (cytosol_0)
   Genes: CLO1313_RS01570_CDS_1

4. acetyl CoA 3 methyl 2 oxobutanoate C acetyltransferase thioester hydrolysing carboxymethyl forming, EC 2.3.3.13
   H2O + Acetyl-CoA + 3-Methyl-2-oxobutanoate → CoA + H+ + 2-Isopropylmalate  (cytosol_0)
   Genes: CLO1313_RS04395_CDS_1 or CLO1313_RS00545_CDS_1 or CLO1313_RS03665_CDS_1

5. 2 Isopropylmalate hydro lyase, EC 4.2.1.33
   2-Isopropylmalate ⇌ H2O + 2-Isopropylmaleate  (cytosol_0)
   Genes: CLO1313_RS14655_CDS_1 or CLO1313_RS14650_CDS_1

6. 3 Isopropylmalate hydro lyase, EC 4.2.1.33
   3-Isopropylmalate ⇌ H2O + 2-Isopropylmaleate  (cytosol_0)
   Genes: CLO1313_RS14655_CDS_1 or CLO1313_RS14650_CDS_1

7. L Valine 2 oxoglutarate aminotransferase, EC 2.6.1.42, 2.6.1.6
   2-Oxoglutarate + L-Valine ⇌ L-Glutamate + 3-Methyl-2-oxobutanoate  (cytosol_0)
   Genes: CLO1313_RS06910_CDS_1

8. L Leucine 2 oxoglutarate aminotransferase, EC 2.6.1.42, 2.6.1.6, 2.6.1.67
   L-Glutamate + 4MOP → 2-Oxoglutarate + L-Leucine  (cytosol_0)
   Genes: CLO1313_RS06910_CDS_1

9. L Isoleucine 2 oxoglutarate aminotransferase, EC 2.6.1.42
   2-Oxoglutarate + L-Isoleucine ⇌ L-Glutamate + 3MOP  (cytosol_0)
   Genes: CLO1313_RS06910_CDS_1

10. 3 Isopropylmalate NAD plus oxidoreductase, EC 1.1.1.85
   NAD + 3-Isopropylmalate ⇌ NADH + H+ + 2-isopropyl-3-oxosuccinate  (cytosol_0)
   Genes: CLO1313_RS14645_CDS_1

11. R01652, EC 1.1.1.85
   H+ + 2-isopropyl-3-oxosuccinate → CO2 + 4MOP  (cytosol_0)
   Genes: CLO1313_RS14645_CDS_1

12. 2 3 Dihydroxy 3 methylpentanoate hydro lyase, EC 4.2.1.9
   2,3-Dihydroxy-3-methylvalerate → H2O + 3MOP  (cytosol_0)
   Genes: CLO1313_RS01570_CDS_1

Genes: CLO1313_RS00530_CDS_1, CLO1313_RS00535_CDS_1, CLO1313_RS01575_CDS_1, CLO1313_RS06910_CDS_1, CLO1313_RS01570_CDS_1, CLO1313_RS04395_CDS_1, CLO1313_RS00545_CDS_1, CLO1313_RS03665_CDS_1, CLO1313_RS00540_CDS_1, CLO1313_RS14655_CDS_1, CLO1313_RS14650_CDS_1, CLO1313_RS14645_CDS_1